Glycerophospholipid metabolism in an organism or community that the file does not name
Subsystem of SRR9274765.asm1 (Gibbons-Lab/2021_microbiome_course_data), a genome-scale metabolic model of an organism or community that the file does not name. It holds 94 reactions and 14 genes.
The model file names no subsystems; reactions are grouped by the subsystem or pathway that their identifiers have in BiGG, VMH, KEGG or MetaCyc, so a group may be only a fragment of its pathway.

reaction | equation | compartment | EC | gene rule | PMID
2AGPEAT140: 2-acyl-glycerophospho-ethanolamine acyltransferase (n-C14:0) | 2-Acyl-sn-glycero-3-phosphoethanolamine (n-C14:0) + ATP + Tetradecanoate (n-C14:0) → AMP + Phosphatidylethanolamine (ditetradecanoyl, n-C14:0) + Diphosphate | cytosol | - | k141_122_6 or k141_133_26 or k141_143_122 or k141_5_3 | -
2AGPEAT160: 2-acyl-glycerophospho-ethanolamine acyltransferase (n-C16:0) | 2-Acyl-sn-glycero-3-phosphoethanolamine (n-C16:0) + ATP + Hexadecanoate (n-C16:0) → AMP + Phosphatidylethanolamine (dihexadecanoyl, n-C16:0) + Diphosphate | cytosol | 2.3.1.40 | k141_122_6 or k141_133_26 or k141_143_122 or k141_5_3 | -
2AGPEAT180: 2-acyl-glycerophospho-ethanolamine acyltransferase (n-C18:0) | 2-Acyl-sn-glycero-3-phosphoethanolamine (n-C18:0) + ATP + Octadecanoate (n-C18:0) → AMP + Phosphatidylethanolamine (dioctadecanoyl, n-C18:0) + Diphosphate | cytosol | 2.3.1.40 | k141_122_6 or k141_133_26 or k141_143_122 or k141_5_3 | -
2AGPEAT181: 2-acyl-glycerophospho-ethanolamine acyltransferase (n-C18:1) | 2-Acyl-sn-glycero-3-phosphoethanolamine (n-C18:1) + ATP + Octadecenoate (n-C18:1) → AMP + Phosphatidylethanolamine (dioctadec-11-enoyl, n-C18:1) + Diphosphate | cytosol | - | k141_122_6 or k141_133_26 or k141_143_122 or k141_5_3 | -
ACPPAT120: Acyl-(acyl carrier protein):phosphate acyltransferase (C12:0) | Dodecanoyl-ACP (n-C12:0ACP) + H+ + Phosphate → Acyl carrier protein + Dodecanoly-phosphate (n-C12:0) | cytosol | - | k141_143_143 | -
APH120: Acylphosphatase (C12:0) | Dodecanoly-phosphate (n-C12:0) + H2O → Dodecanoate (n-C12:0) + 2 H+ + Phosphate | cytosol | - | - | -
2AGPEAT120: 2-acyl-glycerophospho-ethanolamine acyltransferase (n-C12:0) | 2-Acyl-sn-glycero-3-phosphoethanolamine (n-C12:0) + ATP + Dodecanoate (n-C12:0) → AMP + Phosphatidylethanolamine (didodecanoyl, n-C12:0) + Diphosphate | cytosol | - | k141_122_6 or k141_133_26 or k141_143_122 or k141_5_3 | -
ACPPAT141: Acyl-(acyl carrier protein):phosphate acyltransferase (C14:1) | H+ + Phosphate + Cis-tetradec-7-enoyl-[acyl-carrier protein] (n-C14:1) → Acyl carrier protein + Tetradecanoyl-phosphate (n-C14:1) | cytosol | - | k141_143_143 | -
APG3PAT141: Acyl-phosphate:glycerol-3-phosphate acyltransferase (C14:1) | Glycerol 3-phosphate + Tetradecanoyl-phosphate (n-C14:1) → 1-tetradec-7-enoyl-sn-glycerol 3-phosphate + H+ + Phosphate | cytosol | - | - | -
AGPAT141: 1-tetradec-7-enoyl-sn-glycerol 3-phosphate O-acyltransferase (n-C14:1) | 1-tetradec-7-enoyl-sn-glycerol 3-phosphate + Cis-tetradec-7-enoyl-[acyl-carrier protein] (n-C14:1) → Acyl carrier protein + 1,2-ditetradec-7-enoyl-sn-glycerol 3-phosphate | cytosol | 2.3.1.51 | k141_160_7 | -
DASYN141: CDP-diacylglycerol synthetase (n-C14:1) | CTP + H+ + 1,2-ditetradec-7-enoyl-sn-glycerol 3-phosphate → CDP-1,2-ditetradec-7-enoylglycerol + Diphosphate | cytosol | 2.7.7.41 | k141_164_3 | -
PGSA141: Phosphatidylglycerol synthase (n-C14:1) | CDP-1,2-ditetradec-7-enoylglycerol + Glycerol 3-phosphate → CMP + H+ + Phosphatidylglycerophosphate (ditetradec-7-enoyl, n-C14:1) | cytosol | - | - | -
PAPA141: Phosphatidate phosphatase (n-C14:1) | H2O + 1,2-ditetradec-7-enoyl-sn-glycerol 3-phosphate → 1,2-Diacyl-sn-glycerol (ditetradec-7-enoyl, n-C14:1) + Phosphate | cytosol | - | - | -
DAGK141: Diacylglycerol kinase (n-C14:1) | 1,2-Diacyl-sn-glycerol (ditetradec-7-enoyl, n-C14:1) + ATP → ADP + H+ + 1,2-ditetradec-7-enoyl-sn-glycerol 3-phosphate | cytosol | - | k141_15_50 | -
ACPPAT161: Acyl-(acyl carrier protein):phosphate acyltransferase (C16:1) | H+ + Cis-hexadec-9-enoyl-[acyl-carrier protein] (n-C16:1) + Phosphate → Acyl carrier protein + Hexadecanoyl-phosphate (n-C16:1) | cytosol | - | k141_143_143 | -
APH161: Acylphosphatase (C16:1) | H2O + Hexadecanoyl-phosphate (n-C16:1) → 2 H+ + Hexadecenoate (n-C16:1) + Phosphate | cytosol | - | - | -
2AGPEAT161: 2-acyl-glycerophospho-ethanolamine acyltransferase (n-C16:1) | 2-Acyl-sn-glycero-3-phosphoethanolamine (n-C16:1) + ATP + Hexadecenoate (n-C16:1) → AMP + Phosphatidylethanolamine (dihexadec-9enoyl, n-C16:1) + Diphosphate | cytosol | - | k141_122_6 or k141_133_26 or k141_143_122 or k141_5_3 | -
CLPNS160: Cardiolipin synthase (n-C16:0) | 2 Phosphatidylglycerol (dihexadecanoyl, n-C16:0) ⇌ Cardiolipin (tetrahexadecanoyl, n-C16:0) + Glycerol | cytosol | - | k141_13_8 | -
CLS | CDP-1,2-dihexadecanoylglycerol + Phosphatidylglycerol (dihexadecanoyl, n-C16:0) ⇌ Cardiolipin (tetrahexadecanoyl, n-C16:0) + CMP + H+ | cytosol | - | - | -
DAGK120: Diacylglycerol kinase (n-C12:0) | 1,2-Diacyl-sn-glycerol (didodecanoyl, n-C12:0) + ATP → ADP + H+ + 1,2-didodecanoyl-sn-glycerol 3-phosphate | cytosol | - | k141_15_50 or k141_53_14 | -
DASYN120: CDP-diacylglycerol synthetase (n-C12:0) | CTP + H+ + 1,2-didodecanoyl-sn-glycerol 3-phosphate → CDP-1,2-didodecanoylglycerol + Diphosphate | cytosol | 2.7.7.41 | k141_164_3 | -
PGSA120: Phosphatidylglycerol synthase (n-C12:0) | CDP-1,2-didodecanoylglycerol + Glycerol 3-phosphate → CMP + H+ + Phosphatidylglycerophosphate (didodecanoyl, n-C12:0) | cytosol | 2.7.8.5 | - | -
PGPP120: Phosphatidylglycerol phosphate phosphatase (n-C14:0) | H2O + Phosphatidylglycerophosphate (didodecanoyl, n-C12:0) → Phosphatidylglycerol (didodecanoyl, n-C12:0) + Phosphate | cytosol | 3.1.3.27 | - | -
PSSA120: Phosphatidylserine syntase (n-C12:0) | CDP-1,2-didodecanoylglycerol + L-Serine → CMP + H+ + Phosphatidylserine (didodecanoyl, n-C12:0) | cytosol | 2.7.8.8 | k141_13_28 | -
PSD120: Phosphatidylserine decarboxylase (n-C12:0) | H+ + Phosphatidylserine (didodecanoyl, n-C12:0) → CO2 + Phosphatidylethanolamine (didodecanoyl, n-C12:0) | cytosol | 4.1.1.65 | k141_13_27 | -
DAGK140: Diacylglycerol kinase (n-C14:0) | 1,2-Diacyl-sn-glycerol (ditetradecanoyl, n-C14:0) + ATP → ADP + H+ + 1,2-ditetradecanoyl-sn-glycerol 3-phosphate | cytosol | - | k141_15_50 or k141_53_14 | -
DASYN140: CDP-diacylglycerol synthetase (n-C14:0) | CTP + H+ + 1,2-ditetradecanoyl-sn-glycerol 3-phosphate → CDP-1,2-ditetradecanoylglycerol + Diphosphate | cytosol | 2.7.7.41 | k141_164_3 | -
PGSA140: Phosphatidylglycerol synthase (n-C14:0) | CDP-1,2-ditetradecanoylglycerol + Glycerol 3-phosphate → CMP + H+ + Phosphatidylglycerophosphate (ditetradecanoyl, n-C14:0) | cytosol | - | - | -
PGPP140: Phosphatidylglycerol phosphate phosphatase (n-C14:0) | H2O + Phosphatidylglycerophosphate (ditetradecanoyl, n-C14:0) → Phosphatidylglycerol (ditetradecanoyl, n-C14:0) + Phosphate | cytosol | - | - | -
DAGK160: Diacylglycerol kinase (n-C16:0) | 1,2-Diacyl-sn-glycerol (dihexadecanoyl, n-C16:0) + ATP → ADP + H+ + 1,2-dihexadecanoyl-sn-glycerol 3-phosphate | cytosol | 2.7.1.107 | k141_15_50 or k141_53_14 | -
DASYN160: CDP-diacylglycerol synthetase (n-C16:0) | CTP + H+ + 1,2-dihexadecanoyl-sn-glycerol 3-phosphate → CDP-1,2-dihexadecanoylglycerol + Diphosphate | cytosol | 2.7.7.41 | k141_164_3 | -
PGSA160: Phosphatidylglycerol synthase (n-C16:0) | CDP-1,2-dihexadecanoylglycerol + Glycerol 3-phosphate → CMP + H+ + Phosphatidylglycerophosphate (dihexadecanoyl, n-C16:0) | cytosol | 2.7.8.5 | - | -
DAGK161: Diacylglycerol kinase (n-C16:1) | 1,2-Diacyl-sn-glycerol (dihexadec-9-enoyl, n-C16:1) + ATP → ADP + H+ + 1,2-dihexadec-9-enoyl-sn-glycerol 3-phosphate | cytosol | - | k141_15_50 or k141_53_14 | -
DASYN161: CDP-diacylglycerol synthetase (n-C16:1) | CTP + H+ + 1,2-dihexadec-9-enoyl-sn-glycerol 3-phosphate → CDP-1,2-dihexadec-9-enoylglycerol + Diphosphate | cytosol | 2.7.7.41 | k141_164_3 | -
PGSA161: Phosphatidylglycerol synthase (n-C16:1) | CDP-1,2-dihexadec-9-enoylglycerol + Glycerol 3-phosphate → CMP + H+ + Phosphatidylglycerophosphate (dihexadec-9-enoyl, n-C16:1) | cytosol | 2.7.8.5 | - | -
PGPP161: Phosphatidylglycerol phosphate phosphatase (n-C16:1) | H2O + Phosphatidylglycerophosphate (dihexadec-9-enoyl, n-C16:1) → Phosphatidylglycerol (dihexadec-9-enoyl, n-C16:1) + Phosphate | cytosol | 3.1.3.27 | - | -
PSSA161: Phosphatidylserine syntase (n-C16:1) | CDP-1,2-dihexadec-9-enoylglycerol + L-Serine → CMP + H+ + Phosphatidylserine (dihexadec-9-enoyl, n-C16:1) | cytosol | 2.7.8.8 | k141_13_28 | -
PSD161: Phosphatidylserine decarboxylase (n-C16:1) | H+ + Phosphatidylserine (dihexadec-9-enoyl, n-C16:1) → CO2 + Phosphatidylethanolamine (dihexadec-9enoyl, n-C16:1) | cytosol | 4.1.1.65 | k141_13_27 | -
DAGK180: Diacylglycerol kinase (n-C18:0) | 1,2-Diacyl-sn-glycerol (dioctadecanoyl, n-C18:0) + ATP → ADP + H+ + 1,2-dioctadecanoyl-sn-glycerol 3-phosphate | cytosol | - | k141_15_50 or k141_53_14 | -
DASYN180: CDP-diacylglycerol synthetase (n-C18:0) | CTP + H+ + 1,2-dioctadecanoyl-sn-glycerol 3-phosphate → CDP-1,2-dioctadecanoylglycerol + Diphosphate | cytosol | 2.7.7.41 | k141_164_3 | -
PGSA180: Phosphatidylglycerol synthase (n-C18:0) | CDP-1,2-dioctadecanoylglycerol + Glycerol 3-phosphate → CMP + H+ + Phosphatidylglycerophosphate (dioctadecanoyl, n-C18:0) | cytosol | 2.7.8.5 | - | -
PGPP180: Phosphatidylglycerol phosphate phosphatase (n-C18:0) | H2O + Phosphatidylglycerophosphate (dioctadecanoyl, n-C18:0) → Phosphatidylglycerol (dioctadecanoyl, n-C18:0) + Phosphate | cytosol | 3.1.3.27 | - | -
DAGK181: Diacylglycerol kinase (n-C18:1) | 1,2-Diacyl-sn-glycerol (dioctadec-11-enoyl, n-C18:1) + ATP → ADP + H+ + 1,2-dioctadec-11-enoyl-sn-glycerol 3-phosphate | cytosol | - | k141_15_50 or k141_53_14 | -
DASYN181: CDP-diacylglycerol synthetase (n-C18:1) | CTP + H+ + 1,2-dioctadec-11-enoyl-sn-glycerol 3-phosphate → CDP-1,2-dioctadec-11-enoylglycerol + Diphosphate | cytosol | 2.7.7.41 | k141_164_3 | -
PGSA181: Phosphatidylglycerol synthase (n-C18:1) | CDP-1,2-dioctadec-11-enoylglycerol + Glycerol 3-phosphate → CMP + H+ + Phosphatidylglycerophosphate (dioctadec-11-enoyl, n-C18:1) | cytosol | 2.7.8.5 | - | -
PGPP181: Phosphatidylglycerol phosphate phosphatase (n-C18:1) | H2O + Phosphatidylglycerophosphate (dioctadec-11-enoyl, n-C18:1) → Phosphatidylglycerol (dioctadec-11-enoyl, n-C18:1) + Phosphate | cytosol | 3.1.3.27 | - | -
G3PD1ir: Glycerol 3 phosphate dehydrogenase  NAD | Dihydroxyacetone phosphate + H+ + NADH ⇌ Glycerol 3-phosphate + NAD+ | cytosol | 1.1.1.8, 1.1.1.94 | k141_179_5 | -
G3PAT120: Glycerol-3-phosphate acyltransferase (C12:0) | Dodecanoyl-ACP (n-C12:0ACP) + Glycerol 3-phosphate → 1-dodecanoyl-sn-glycerol 3-phosphate + Acyl carrier protein | cytosol | 2.3.1.15 | k141_143_143 | -
AGPAT120: 1-tetradecanoyl-sn-glycerol 3-phosphate O-acyltransferase (n-C12:0) | 1-dodecanoyl-sn-glycerol 3-phosphate + Dodecanoyl-ACP (n-C12:0ACP) → Acyl carrier protein + 1,2-didodecanoyl-sn-glycerol 3-phosphate | cytosol | 2.3.1.51 | k141_160_7 | -
G3PAT141: Glycerol-3-phosphate acyltransferase (C14:1) | Glycerol 3-phosphate + Cis-tetradec-7-enoyl-[acyl-carrier protein] (n-C14:1) → 1-tetradec-7-enoyl-sn-glycerol 3-phosphate + Acyl carrier protein | cytosol | 2.3.1.15 | k141_143_143 | -
G3PAT161: Glycerol-3-phosphate acyltransferase (C16:1) | Glycerol 3-phosphate + Cis-hexadec-9-enoyl-[acyl-carrier protein] (n-C16:1) → 1-hexadec-9-enoyl-sn-glycerol 3-phosphate + Acyl carrier protein | cytosol | 2.3.1.15 | k141_143_143 | -
AGPAT161: 1-hexadec-7-enoyl-sn-glycerol 3-phosphate O-acyltransferase (n-C16:1) | 1-hexadec-9-enoyl-sn-glycerol 3-phosphate + Cis-hexadec-9-enoyl-[acyl-carrier protein] (n-C16:1) → Acyl carrier protein + 1,2-dihexadec-9-enoyl-sn-glycerol 3-phosphate | cytosol | 2.3.1.51 | k141_160_7 | -
LPLIPAL2A141: Lysophospholipase L2 (2-acylglycerophosphotidate, n-C14:1) | 2-tetradec-7-enoyl-sn-glycerol 3-phosphate + H2O → Glycerol 3-phosphate + 2 H+ + Tetradecenoate (n-C14:1) | cytosol | 3.1.1.5 | - | -
2AGPEAT141: 2-acyl-glycerophospho-ethanolamine acyltransferase (n-C14:1) | 2-Acyl-sn-glycero-3-phosphoethanolamine (n-C14:1) + ATP + Tetradecenoate (n-C14:1) → AMP + Phosphatidylethanolamine (ditetradec-7-enoyl, n-C14:1) + Diphosphate | cytosol | - | k141_122_6 or k141_133_26 or k141_143_122 or k141_5_3 | -
2AGPGAT141: 2-acyl-glycerophospho-glycerol acyltransferase (n-C14:1) | 2-Acyl-sn-glycero-3-phosphoglycerol (n-C14:1) + ATP + Tetradecenoate (n-C14:1) → AMP + Phosphatidylglycerol (ditetradec-7-enoyl, n-C14:1) + Diphosphate | cytosol | - | k141_122_6 or k141_133_26 or k141_143_122 or k141_5_3 | -
LPLIPAL2E120: Lysophospholipase L2 (2-acylglycerophosphoethanolamine, n-C12:0) | 2-Acyl-sn-glycero-3-phosphoethanolamine (n-C12:0) + H2O → Dodecanoate (n-C12:0) + Sn-Glycero-3-phosphoethanolamine + H+ | cytosol | - | - | -
GPDDA2: Glycerophosphodiester phosphodiesterase (Glycerophosphoethanolamine) | Sn-Glycero-3-phosphoethanolamine + H2O → Ethanolamine + Glycerol 3-phosphate + H+ | cytosol | 3.1.4.2, 3.1.4.46 | - | -
LPLIPAL2E161: Lysophospholipase L2 (2-acylglycerophosphoethanolamine, n-C16:1) | 2-Acyl-sn-glycero-3-phosphoethanolamine (n-C16:1) + H2O → Sn-Glycero-3-phosphoethanolamine + H+ + Hexadecenoate (n-C16:1) | cytosol | - | - | -
PGPP120pp: Phosphatidylglycerol phosphate phosphatase (periplasm, n-C14:0) | H2O + Phosphatidylglycerophosphate (didodecanoyl, n-C12:0) → Phosphatidylglycerol (didodecanoyl, n-C12:0) + Phosphate | periplasm | 3.1.3.27 | - | -
CLPNS120pp: Cardiolipin synthase (periplasmic, n-C12:0) | 2 Phosphatidylglycerol (didodecanoyl, n-C12:0) ⇌ Cardiolipin (tetradodecanoyl, n-C12:0) + Glycerol | periplasm | - | k141_13_8 or k141_36_14 | -
CLPNH120pp: Cardiolipin hydrolase (periplasm, n-C12:0) | Cardiolipin (tetradodecanoyl, n-C12:0) + H2O → H+ + 1,2-didodecanoyl-sn-glycerol 3-phosphate + Phosphatidylglycerol (didodecanoyl, n-C12:0) | periplasm | - | - | -
PAPA120pp: Phosphatidate phosphatase (periplasmic, n-C12:0) | H2O + 1,2-didodecanoyl-sn-glycerol 3-phosphate → 1,2-Diacyl-sn-glycerol (didodecanoyl, n-C12:0) + Phosphate | periplasm | - | - | -
CLPNS140pp: Cardiolipin synthase (periplasmic, n-C14:0) | 2 Phosphatidylglycerol (ditetradecanoyl, n-C14:0) ⇌ Cardiolipin (tetratetradecanoyl, n-C14:0) + Glycerol | periplasm | - | k141_13_8 or k141_36_14 | -
CLPNH140pp: Cardiolipin hydrolase (periplasm, n-C14:0) | Cardiolipin (tetratetradecanoyl, n-C14:0) + H2O → H+ + 1,2-ditetradecanoyl-sn-glycerol 3-phosphate + Phosphatidylglycerol (ditetradecanoyl, n-C14:0) | periplasm | - | - | -
PAPA140pp: Phosphatidate phosphatase (periplasmic, n-C14:0) | H2O + 1,2-ditetradecanoyl-sn-glycerol 3-phosphate → 1,2-Diacyl-sn-glycerol (ditetradecanoyl, n-C14:0) + Phosphate | periplasm | - | - | -
CLPNS141pp: Cardiolipin synthase (periplasmic, n-C14:1) | 2 Phosphatidylglycerol (ditetradec-7-enoyl, n-C14:1) ⇌ Cardiolipin (tetratetradec-7-enoyl, n-C14:1) + Glycerol | periplasm | - | k141_13_8 or k141_36_14 | -
CLPNH141pp: Cardiolipin hydrolase (periplasm, n-C14:1) | Cardiolipin (tetratetradec-7-enoyl, n-C14:1) + H2O → H+ + 1,2-ditetradec-7-enoyl-sn-glycerol 3-phosphate + Phosphatidylglycerol (ditetradec-7-enoyl, n-C14:1) | periplasm | - | - | -
PLIPA1A141pp: Phospholipase A1 (phosphatidate, n-C14:1) (periplasm) | H2O + 1,2-ditetradec-7-enoyl-sn-glycerol 3-phosphate → 2-tetradec-7-enoyl-sn-glycerol 3-phosphate + Tetradecenoate (n-C14:1) | periplasm | 3.1.1.32 | - | -
PLIPA1G141pp: Phospholipase A1 (phosphatidylglycerol, n-C14:1) (periplasm) | H2O + Phosphatidylglycerol (ditetradec-7-enoyl, n-C14:1) → 2-Acyl-sn-glycero-3-phosphoglycerol (n-C14:1) + H+ + Tetradecenoate (n-C14:1) | periplasm | - | - | -
CLPNS160pp: Cardiolipin synthase (periplasmic, n-C16:0) | 2 Phosphatidylglycerol (dihexadecanoyl, n-C16:0) ⇌ Cardiolipin (tetrahexadecanoyl, n-C16:0) + Glycerol | periplasm | - | k141_13_8 or k141_36_14 | -
CLPNH160pp: Cardiolipin hydrolase (periplasm, n-C16:0) | Cardiolipin (tetrahexadecanoyl, n-C16:0) + H2O → H+ + 1,2-dihexadecanoyl-sn-glycerol 3-phosphate + Phosphatidylglycerol (dihexadecanoyl, n-C16:0) | periplasm | - | - | -
PAPA160pp: Phosphatidate phosphatase (periplasmic, n-C16:0) | H2O + 1,2-dihexadecanoyl-sn-glycerol 3-phosphate → 1,2-Diacyl-sn-glycerol (dihexadecanoyl, n-C16:0) + Phosphate | periplasm | 3.1.3.4 | - | -
CLPNS161pp: Cardiolipin synthase (periplasmic, n-C16:1) | 2 Phosphatidylglycerol (dihexadec-9-enoyl, n-C16:1) ⇌ Cardiolipin (tetrahexadec-9-enoyl, n-C16:1) + Glycerol | periplasm | - | k141_13_8 or k141_36_14 | -
CLPNH161pp: Cardiolipin hydrolase (periplasm, n-C16:1) | Cardiolipin (tetrahexadec-9-enoyl, n-C16:1) + H2O → H+ + 1,2-dihexadec-9-enoyl-sn-glycerol 3-phosphate + Phosphatidylglycerol (dihexadec-9-enoyl, n-C16:1) | periplasm | - | - | -
PAPA161pp: Phosphatidate phosphatase (periplasmic, n-C16:1) | H2O + 1,2-dihexadec-9-enoyl-sn-glycerol 3-phosphate → 1,2-Diacyl-sn-glycerol (dihexadec-9-enoyl, n-C16:1) + Phosphate | periplasm | - | - | -
CLPNS180pp: Cardiolipin synthase (periplasmic, n-C18:0) | 2 Phosphatidylglycerol (dioctadecanoyl, n-C18:0) ⇌ Cardiolipin (tetraoctadecanoyl, n-C18:0) + Glycerol | periplasm | - | k141_13_8 or k141_36_14 | -
CLPNH180pp: Cardiolipin hydrolase (periplasm, n-C18:0) | Cardiolipin (tetraoctadecanoyl, n-C18:0) + H2O → H+ + 1,2-dioctadecanoyl-sn-glycerol 3-phosphate + Phosphatidylglycerol (dioctadecanoyl, n-C18:0) | periplasm | - | - | -
PAPA180pp: Phosphatidate phosphatase (periplasmic, n-C18:0) | H2O + 1,2-dioctadecanoyl-sn-glycerol 3-phosphate → 1,2-Diacyl-sn-glycerol (dioctadecanoyl, n-C18:0) + Phosphate | periplasm | - | - | -
CLPNS181pp: Cardiolipin synthase (periplasmic, n-C18:1) | 2 Phosphatidylglycerol (dioctadec-11-enoyl, n-C18:1) ⇌ Cardiolipin (tetraoctadec-11-enoyl, n-C18:1) + Glycerol | periplasm | - | k141_13_8 or k141_36_14 | -
CLPNH181pp: Cardiolipin hydrolase (periplasm, n-C18:1) | Cardiolipin (tetraoctadec-11-enoyl, n-C18:1) + H2O → H+ + 1,2-dioctadec-11-enoyl-sn-glycerol 3-phosphate + Phosphatidylglycerol (dioctadec-11-enoyl, n-C18:1) | periplasm | - | - | -
PAPA181pp: Phosphatidate phosphatase (periplasmic, n-C18:1) | H2O + 1,2-dioctadec-11-enoyl-sn-glycerol 3-phosphate → 1,2-Diacyl-sn-glycerol (dioctadec-11-enoyl, n-C18:1) + Phosphate | periplasm | - | - | -
PGPP140pp: Phosphatidylglycerol phosphate phosphatase (periplasm, n-C14:0) | H2O + Phosphatidylglycerophosphate (ditetradecanoyl, n-C14:0) → Phosphatidylglycerol (ditetradecanoyl, n-C14:0) + Phosphate | periplasm | - | - | -
PGPP141pp: Phosphatidylglycerol phosphate phosphatase (periplasm, n-C14:1) | H2O + Phosphatidylglycerophosphate (ditetradec-7-enoyl, n-C14:1) → Phosphatidylglycerol (ditetradec-7-enoyl, n-C14:1) + Phosphate | periplasm | - | - | -
PGPP160pp: Phosphatidylglycerol phosphate phosphatase (periplasm, n-C16:0) | H2O + Phosphatidylglycerophosphate (dihexadecanoyl, n-C16:0) → Phosphatidylglycerol (dihexadecanoyl, n-C16:0) + Phosphate | periplasm | 3.1.3.27 | - | -
PGPP161pp: Phosphatidylglycerol phosphate phosphatase (periplasm, n-C16:1) | H2O + Phosphatidylglycerophosphate (dihexadec-9-enoyl, n-C16:1) → Phosphatidylglycerol (dihexadec-9-enoyl, n-C16:1) + Phosphate | periplasm | 3.1.3.27 | - | -
PGPP180pp: Phosphatidylglycerol phosphate phosphatase (periplasm, n-C18:0) | H2O + Phosphatidylglycerophosphate (dioctadecanoyl, n-C18:0) → Phosphatidylglycerol (dioctadecanoyl, n-C18:0) + Phosphate | periplasm | 3.1.3.27 | - | -
PGPP181pp: Phosphatidylglycerol phosphate phosphatase (periplasm, n-C18:1) | H2O + Phosphatidylglycerophosphate (dioctadec-11-enoyl, n-C18:1) → Phosphatidylglycerol (dioctadec-11-enoyl, n-C18:1) + Phosphate | periplasm | 3.1.3.27 | - | -
PLIPA1E120pp: Phospholipase A1 (phosphatidylethanolamine, n-C12:0) (periplasm) | H2O + Phosphatidylethanolamine (didodecanoyl, n-C12:0) → 2-Acyl-sn-glycero-3-phosphoethanolamine (n-C12:0) + Dodecanoate (n-C12:0) + H+ | periplasm | - | - | -
PLIPA1E140pp: Phospholipase A1 (phosphatidylethanolamine, n-C14:0) (periplasm) | H2O + Phosphatidylethanolamine (ditetradecanoyl, n-C14:0) → 2-Acyl-sn-glycero-3-phosphoethanolamine (n-C14:0) + H+ + Tetradecanoate (n-C14:0) | periplasm | - | - | -
PLIPA1E141pp: Phospholipase A1 (phosphatidylethanolamine, n-C14:1) (periplasm) | H2O + Phosphatidylethanolamine (ditetradec-7-enoyl, n-C14:1) → 2-Acyl-sn-glycero-3-phosphoethanolamine (n-C14:1) + H+ + Tetradecenoate (n-C14:1) | periplasm | - | - | -
PLIPA1E160pp: Phospholipase A1 (phosphatidylethanolamine, n-C16:0) (periplasm) | H2O + Phosphatidylethanolamine (dihexadecanoyl, n-C16:0) → 2-Acyl-sn-glycero-3-phosphoethanolamine (n-C16:0) + H+ + Hexadecanoate (n-C16:0) | periplasm | 3.1.1.32 | - | -
PLIPA1E161pp: Phospholipase A1 (phosphatidylethanolamine, n-C16:1) (periplasm) | H2O + Phosphatidylethanolamine (dihexadec-9enoyl, n-C16:1) → 2-Acyl-sn-glycero-3-phosphoethanolamine (n-C16:1) + H+ + Hexadecenoate (n-C16:1) | periplasm | - | - | -
PLIPA1E180pp: Phospholipase A1 (phosphatidylethanolamine, n-C18:0) (periplasm) | H2O + Phosphatidylethanolamine (dioctadecanoyl, n-C18:0) → 2-Acyl-sn-glycero-3-phosphoethanolamine (n-C18:0) + H+ + Octadecanoate (n-C18:0) | periplasm | 3.1.1.32 | - | -
PLIPA1E181pp: Phospholipase A1 (phosphatidylethanolamine, n-C18:1) (periplasm) | H2O + Phosphatidylethanolamine (dioctadec-11-enoyl, n-C18:1) → 2-Acyl-sn-glycero-3-phosphoethanolamine (n-C18:1) + H+ + Octadecenoate (n-C18:1) | periplasm | - | - | -

Genes: k141_122_6, k141_133_26, k141_143_122, k141_5_3, k141_143_143, k141_160_7, k141_13_8, k141_36_14, k141_15_50, k141_53_14, k141_164_3, k141_179_5, k141_13_27, k141_13_28